De Novo Triacylglycerol Biosynthesis TG(20:4(8Z,11Z,14Z,17Z)/22:0/22:5(4Z,7Z,10Z,13Z,16Z)) (SMP0068143, PW069153)

Organism: Mus musculus
Category: Metabolite Pathway / Metabolic

Reactions:
1. NADH + Dihydroxyacetone phosphate + Hydrogen Ion => NAD + Glycerol 3-phosphate; catalyst: Glycerol-3-phosphate dehydrogenase [NAD(+)], cytoplasmic (Gpd1)
2. Eicosatetraenoyl-CoA + Glycerol 3-phosphate => Coenzyme A + LPA(20:4(8Z,11Z,14Z,17Z)/0:0); catalyst: Glycerol-3-phosphate acyltransferase 1, mitochondrial (Gpam)
3. Transport: LPA(20:4(8Z,11Z,14Z,17Z)/0:0) [Mitochondrial Outer Membrane] => LPA(20:4(8Z,11Z,14Z,17Z)/0:0) [Endoplasmic Reticulum Membrane]
4. LPA(20:4(8Z,11Z,14Z,17Z)/0:0) + Docosanoyl-CoA => Coenzyme A + PA(20:4(8Z,11Z,14Z,17Z)/22:0); catalyst: 1-acyl-sn-glycerol-3-phosphate acyltransferase beta (Agpat2)
5. PA(20:4(8Z,11Z,14Z,17Z)/22:0) + Water => DG(20:4(8Z,11Z,14Z,17Z)/22:0/0:0) + Phosphate; catalyst: Phosphatidate phosphatase LPIN1 (Lpin1)
6. Osbondoyl-CoA + DG(20:4(8Z,11Z,14Z,17Z)/22:0/0:0) => Coenzyme A + TG(20:4(8Z,11Z,14Z,17Z)/22:0/22:5(4Z,7Z,10Z,13Z,16Z)); catalyst: Diacylglycerol O-acyltransferase 1 (Dgat1)

Linked pathways:
Glycolysis via Dihydroxyacetone phosphate

Proteins:
Diacylglycerol O-acyltransferase 1 (Dgat1, Q9Z2A7); Glycerol-3-phosphate acyltransferase 1, mitochondrial (Gpam, Q61586); Phosphatidate phosphatase LPIN1 (Lpin1, Q91ZP3); 1-acyl-sn-glycerol-3-phosphate acyltransferase beta (Agpat2, Q8K3K7); Glycerol-3-phosphate dehydrogenase [NAD(+)], cytoplasmic (Gpd1, P13707)

Metabolites:
Coenzyme A; DG(20:4(8Z,11Z,14Z,17Z)/22:0/0:0); Dihydroxyacetone phosphate; Docosanoyl-CoA; Eicosatetraenoyl-CoA; Glycerol 3-phosphate; Hydrogen Ion; LPA(20:4(8Z,11Z,14Z,17Z)/0:0); NAD; NADH; Osbondoyl-CoA; PA(20:4(8Z,11Z,14Z,17Z)/22:0); Phosphate; TG(20:4(8Z,11Z,14Z,17Z)/22:0/22:5(4Z,7Z,10Z,13Z,16Z)); Water

Summary:
A triglyceride (TG, triacylglycerol, TAG, or triacylglyceride) is an ester derived from glycerol and three fatty acids. Triglycerides are the main constituents of body fat in humans and other animals, as well as vegetable fat. They are also present in the blood to enable the bidirectional transference of adipose fat and blood glucose from the liver, and are a major component of human skin oils (Wikipedia). De novo biosynthesis of triglycerides is also known as the phosphatidic acid pathway, and it is mainly associated with the liver and adipose tissue. All membrane-localized enzymes are coloured dark green in the image. First, dihydroxyacetone phosphate (or glycerone phosphate) from glycolysis is used by the cytosolic enzyme glycerol-3-phosphate dehydrogenase [NAD(+)] to synthesize sn-glycerol 3-phosphate. Second, the mitochondrial outer membrane enzyme glycerol-3-phosphate acyltransferase esterifies an acyl-group to the sn-1 position of sn-glycerol 3-phosphate to form 1-acyl-sn-glycerol 3-phosphate (lysophosphatidic acid or LPA). The next three steps are localized to the endoplasmic reticulum membrane. The enzyme 1-acyl-sn-glycerol-3-phosphate acyltransferase converts LPA into phosphatidic acid (1,2-diacyl-sn-glycerol 3-phosphate) by esterifying an acyl-group to the sn-2 position of the glycerol backbone. Next, magnesium-dependent phosphatidate phosphatase catalyzes the conversion of phosphatidic acid into diacylglycerol. Last, the enzyme diacylglycerol O-acyltransferase synthesizes triacylglycerol from diacylglycerol and a fatty acyl-CoA.

References:
PMID 8944226, PMID 3027100, PMID 3755721, PMID 3015943, PMID 11792863, PMID 11138012, PMID 16141072